Rhizobium_SEED_model (davidarturolr/BCOM4102): Glycerolipid metabolism
Organism: an organism or community that the file does not name
4 reactions and 12 genes.
The model file names no subsystems; reactions are grouped by the subsystem or pathway that their identifiers have in BiGG, VMH, KEGG or MetaCyc, so a group may be only a fragment of its pathway.

reaction | equation | compartment | EC | gene rule | PMID
rxn00615_c0: ATP:glycerol 3-phosphotransferase | ATP + Glycerol ⇌ ADP + H+ + Glycerol-3-phosphate | cytosol_0 | 2.7.1.30 | fig|6666666.757264.peg.597 | -
rxn00763_c0: Glycerol:NAD+ oxidoreductase | NAD + Glycerol ⇌ NADH + H+ + D-Glyceraldehyde | cytosol_0 | 1.1.1.-, 1.1.1.1, 1.1.1.21 | fig|6666666.757264.peg.593 or fig|6666666.757264.peg.359 or fig|6666666.757264.peg.43 or fig|6666666.757264.peg.33 or fig|6666666.757264.peg.519 | -
rxn01286_c0: D-Glyceraldehyde:NAD+ oxidoreductase | H2O + NAD + D-Glyceraldehyde → NADH + 2 H+ + Glycerate | cytosol_0 | 1.2.1.3 | fig|6666666.757264.peg.558 or fig|6666666.757264.peg.703 | -
rxn00744_c0: ATP:glycerone phosphotransferase | ATP + Glycerone ⇌ ADP + H+ + Glycerone-phosphate | cytosol_0 | 2.7.1.29 | fig|6666666.757264.peg.453 or fig|6666666.757264.peg.459 or (fig|6666666.757264.peg.460 or fig|6666666.757264.peg.458) | -

Genes: fig|6666666.757264.peg.597, fig|6666666.757264.peg.593, fig|6666666.757264.peg.359, fig|6666666.757264.peg.43, fig|6666666.757264.peg.33, fig|6666666.757264.peg.519, fig|6666666.757264.peg.453, fig|6666666.757264.peg.459, fig|6666666.757264.peg.460, fig|6666666.757264.peg.458, fig|6666666.757264.peg.558, fig|6666666.757264.peg.703